PWY-8404 in an organism or community that the file does not name
Subsystem of filtered-Reactions.tbl (DriesClose/Validation-PaRMMoSaHN), a genome-scale metabolic model of an organism or community that the file does not name. It holds 19 reactions and 11 genes.

1. 2-phospho-D-glycerate hydro-lyase (phosphoenolpyruvate-forming), EC 4.2.1.11
   2-Phospho-D-glycerate ⇌ H2O + Phosphoenolpyruvate  (cytosol)
   Genes: EGBHEG_25955

2. ATP:pyruvate 2-O-phosphotransferase, EC 2.7.1.40
   H+ + ADP + Phosphoenolpyruvate → Pyruvate + ATP  (cytosol)
   Genes: EGBHEG_06850 or EGBHEG_25260

3. GTP:pyruvate 2-O-phosphotransferase, EC 2.7.1.40
   H+ + Phosphoenolpyruvate + GDP → Pyruvate + GTP  (cytosol)
   Genes: EGBHEG_06850 or EGBHEG_25260

4. CTP:pyruvate 2-O-phosphotransferase, EC 2.7.1.40
   H+ + Phosphoenolpyruvate + CDP → Pyruvate + CTP  (cytosol)
   Genes: EGBHEG_06850 or EGBHEG_25260

5. UTP:pyruvate 2-O-phosphotransferase, EC 2.7.1.40
   H+ + UDP + Phosphoenolpyruvate → Pyruvate + UTP  (cytosol)
   Genes: EGBHEG_06850 or EGBHEG_25260

6. ITP:pyruvate 2-O-phosphotransferase, EC 2.7.1.40
   H+ + Phosphoenolpyruvate + IDP → Pyruvate + ITP  (cytosol)
   Genes: EGBHEG_06850 or EGBHEG_25260

7. dATP:pyruvate 2-O-phosphotransferase, EC 2.7.1.40
   H+ + Phosphoenolpyruvate + dADP → Pyruvate + dATP  (cytosol)
   Genes: EGBHEG_06850 or EGBHEG_25260

8. dGTP:pyruvate 2-O-phosphotransferase, EC 2.7.1.40
   H+ + Phosphoenolpyruvate + dGDP → Pyruvate + dGTP  (cytosol)
   Genes: EGBHEG_06850 or EGBHEG_25260

9. NTP:pyruvate O2-phosphotransferase, EC 2.7.1.40
   H+ + Phosphoenolpyruvate + NDP → Pyruvate + NTP  (cytosol)
   Genes: EGBHEG_06850 or EGBHEG_25260

10. D-fructose-1,6-bisphosphate D-glyceraldehyde-3-phosphate-lyase (glycerone-phosphate-forming), EC 4.1.2.13, 4.1.2.7
   D-fructose-1,6-bisphosphate ⇌ Glycerone-phosphate + Glyceraldehyde3-phosphate  (cytosol)
   Genes: EGBHEG_00765

11. D-glyceraldehyde-3-phosphate aldose-ketose-isomerase, EC 5.3.1.1
   Glyceraldehyde3-phosphate ⇌ Glycerone-phosphate  (cytosol)
   Genes: EGBHEG_07860 or EGBHEG_25940

12. Sedoheptulose 1,7-bisphosphate D-glyceraldehyde-3-phosphate-lyase, EC 4.1.2.13, 4.1.2.7
   Sedoheptulose 1,7-bisphosphate ⇌ Glycerone-phosphate + D-Erythrose4-phosphate  (cytosol)
   Genes: EGBHEG_00765

13. D-Fructose 1-phosphate D-glyceraldehyde-3-phosphate-lyase, EC 4.1.2.13, 4.1.2.7
   D-fructose-1-phosphate ⇌ Glycerone-phosphate + D-Glyceraldehyde  (cytosol)
   Genes: EGBHEG_00765

14. beta-D-fructose-1,6-bisphosphate D-glyceraldehyde-3-phosphate-lyase (glycerone-phosphate-forming), EC 4.1.2.13, 4.1.2.7
   1,6-di-O-phosphonato-beta-D-fructofuranose ⇌ Glycerone-phosphate + Glyceraldehyde3-phosphate  (cytosol)
   Genes: EGBHEG_00765

15. D-Glyceraldehyde-3-phosphate:NAD+ oxidoreductase(phosphorylating), EC 1.2.1.12
   Phosphate + NAD + Glyceraldehyde3-phosphate ⇌ H+ + NADH + 1,3-Bisphospho-D-glycerate  (cytosol)
   Genes: EGBHEG_25930

16. ATP:3-phospho-D-glycerate 1-phosphotransferase, EC 2.7.2.3
   ATP + 3-Phosphoglycerate ⇌ ADP + 1,3-Bisphospho-D-glycerate  (cytosol)
   Genes: EGBHEG_25935

17. ATP:D-glyceraldehyde 3-phosphotransferase, EC 2.7.1.28
   ATP + D-Glyceraldehyde → H+ + ADP + Glyceraldehyde3-phosphate  (cytosol)
   Genes: EGBHEG_01945 or EGBHEG_01950

18. 2-Phospho-D-glycerate 2,3-phosphomutase, EC 5.4.2.12
   2-Phospho-D-glycerate ⇌ 3-Phosphoglycerate  (cytosol)
   Genes: EGBHEG_25945

19. 3-Phospho-D-erythronate hydro-lyase, EC 4.2.1.11
   3-Phospho-D-erythronate ⇌ H2O + Phosphoenol-4-deoxy-3-tetrulosonate  (cytosol)
   Genes: EGBHEG_25955

Genes: EGBHEG_06850, EGBHEG_25260, EGBHEG_25955, EGBHEG_07860, EGBHEG_25940, EGBHEG_01945, EGBHEG_01950, EGBHEG_25930, EGBHEG_00765, EGBHEG_25935, EGBHEG_25945